One subsystem of Path2Models BMID000000140438, a genome-scale metabolic model of Paenibacillus polymyxa (strain SC2): 9 reactions and 9 genes.
The model assigns no subsystems; reactions are grouped by the KEGG pathway of their KEGG reaction, so a group may be only a fragment of its pathway. Arrows are two-way because the pipeline did not curate directions.

- CoA + acetoacetyl-CoA(4-) <-> 2 acetyl-CoA(4-) in the intracellular. Acetyl-CoA:acetyl-CoA C-acetyltransferase (EC 2.3.1.16, 2.3.1.9), encoded by PPSC2_c1256.
- 2 H(+) + 2 hydrogen peroxide + 2 superoxide + Cinnavalininate <-> 2 3-hydroxyanthranilate + 4 dioxygen in the intracellular. R02670 (EC 1.11.1.21, 1.11.1.6), encoded by PPSC2_c2784.
- H2O + an oxidized flavoprotein + 6-hydroxymelatonin <-> melatonin + a reduced flavoprotein + dioxygen in the intracellular. substrate,reduced-flaboprotein:oxygen oxidoreductase (RH-hydroxylating or -epoxidizing) (EC 1.14.14.1), encoded by PPSC2_c3726.
- H2O + indole-3-acetamide <-> NH4(+) + indole-3-acetate in the intracellular. Indole-3-acetamide amidohydrolase (EC 3.5.1.4), encoded by PPSC2_c1652 or PPSC2_c2598.
- H(+) + indole-3-acetonitrile + 2 H2O <-> H(+) + NH4(+) + indole-3-acetate in the intracellular. 3-Indoleacetonitrile aminohydrolase (EC 3.5.5.1), encoded by MetaCyc_GBY1_2557_MONOMER or MetaCyc_GBY1_3149_MONOMER.
- H2O + quinolinate(2-) <-> cis,cis-2-amino-3-(3-oxoprop-1-enyl)but-2-enedioate in the intracellular. R04293, no gene assigned.
- H2O + crotonoyl-CoA(4-) <-> (S)-3-hydroxybutanoyl-CoA(4-) in the intracellular. (S)-3-Hydroxybutanoyl-CoA hydro-lyase (EC 4.2.1.-, 4.2.1.116, 4.2.1.17, 4.2.1.55), no gene assigned.
- H(+) + NADH(2-) + acetoacetyl-CoA(4-) <-> (S)-3-hydroxybutanoyl-CoA(4-) + NAD(+) in the intracellular. (S)-3-Hydroxybutanoyl-CoA:NAD+ oxidoreductase (EC 1.1.1.157, 1.1.1.211, 1.1.1.35), encoded by PPSC2_c3072.
- CoA + 2-oxoadipate(2-) + NAD(+) <-> NADH(2-) + CO(2) + glutaryl-CoA(5-) in the intracellular. 2-oxoadipate dehydrogenase complex (EC 1.2.1.52, 1.2.4.2, 1.8.1.4, 2.3.1.61), encoded by PPSC2_c1449.

Subsystem: Tryptophan metabolism